Path2Models BMID000000140987: Folate biosynthesis
Organism: Staphylococcus aureus subsp. aureus VC40
23 reactions and 16 genes.
The model assigns no subsystems; reactions are grouped by the KEGG pathway of their KEGG reaction, so a group may be only a fragment of its pathway. Arrows are two-way because the pipeline did not curate directions.

1. dihydrofolate:NAD+ oxidoreductase (MNXR14999_i), EC 1.5.1.3
   H(+) + NADH(2-) + folate <-> dihydrofolate(2-) + NAD(+)  (intracellular)
   Genes: SAVC_06380

2. 5,6,7,8-tetrahydrofolate:NAD+ oxidoreductase (MNXR14705_i), EC 1.5.1.3
   H(+) + NADH(2-) + dihydrofolate(2-) <-> (6S)-5,6,7,8-tetrahydrofolate + NAD(+)  (intracellular)
   Genes: SAVC_06380

3. 5,6,7,8-tetrahydrofolate:NAD+ oxidoreductase (MNXR14706_i), EC 1.5.1.3
   2 H(+) + 2 NADH(2-) + folate <-> (6S)-5,6,7,8-tetrahydrofolate + 2 NAD(+)  (intracellular)
   Genes: SAVC_06380

4. 5,6,7,8-tetrahydrofolate:NADP+ oxidoreductase (MNXR1561_i), EC 1.5.1.3
   H(+) + dihydrofolate(2-) + NADPH <-> NADP(+) + (6S)-5,6,7,8-tetrahydrofolate  (intracellular)
   Genes: SAVC_06380

5. dihydrofolate:NADP+ oxidoreductase (MNXR2269_i), EC 1.5.1.3
   H(+) + NADPH + folate <-> dihydrofolate(2-) + NADP(+)  (intracellular)
   Genes: SAVC_06380

6. 7,8-dihydropteroate:L-glutamate ligase (ADP-forming) (MNXR32670_i), EC 6.3.2.12, 6.3.2.17
   H(+) + dihydrofolate(2-) + ADP + phosphate <-> ATP + L-glutamate + 7,8-dihydropteroate  (intracellular)
   Genes: SAVC_07525

7. 2-amino-4-hydroxy-6-hydroxymethyl-7,8-dihydropteridine-diphosphate:4-aminobenzoate 2-amino-4-hydroxydihydropteridine-6-methenyltransferase (MNXR55231_i), EC 2.5.1.15
   2-Amino-4-hydroxy-6-hydroxymethyl-7,8-dihydropteridine diphosphate + 4-aminobenzoate <-> diphosphate(3-) + 7,8-dihydropteroate  (intracellular)
   Genes: SAVC_02155

8. 2-amino-4-hydroxy-6-hydroxymethyl-7,8-dihydropteridine:4-aminobenzoate 2-amino-4-hydroxydihydropteridine-6-methenyltransferase (MNXR1587_i), EC 2.5.1.15
   H2O + 7,8-dihydropteroate <-> 4-aminobenzoate + 2-amino-6-(hydroxymethyl)-7,8-dihydropteridin-4-ol  (intracellular)
   Genes: SAVC_02155

9. ATP:2-amino-4-hydroxy-6-hydroxymethyl-7,8-dihydropteridine 6'-pyrophosphotransferase (MNXR55638_i), EC 2.7.6.3
   H(+) + 2-Amino-4-hydroxy-6-hydroxymethyl-7,8-dihydropteridine diphosphate + AMP <-> ATP + 2-amino-6-(hydroxymethyl)-7,8-dihydropteridin-4-ol  (intracellular)
   Genes: SAVC_02165

10. 2-amino-4-hydroxy-6-(D-erythro-1,2,3-trihydroxypropyl)-7,8-dihydropteridine glycolaldehyde-lyase (MNXR1567_i), EC 4.1.2.25
   7,8-dihydroneopterin <-> glycolaldehyde + 2-amino-6-(hydroxymethyl)-7,8-dihydropteridin-4-ol  (intracellular)
   Genes: SAVC_02160

11. 4-amino-4-deoxychorismate pyruvate-lyase (MNXR467_i), EC 4.1.3.38
   H(+) + pyruvate + 4-aminobenzoate <-> 4-amino-4-deoxychorismate(1-)  (intracellular)
   Genes: SAVC_03210

12. chorismate:L-glutamine aminotransferase (MNXR30623_i), EC 2.6.1.85
   chorismate(2-) + L-glutamine zwitterion <-> 4-amino-4-deoxychorismate(1-) + L-glutamate  (intracellular)
   Genes: SAVC_03205

13. Tetrahydrofolyl-[Glu](n):L-glutamate gamma-ligase (ADP-forming) (MNXR36005_i), EC 6.3.2.17
   Tetrahydrofolyl-[Glu](n) + ATP + L-glutamate <-> Tetrahydrofolyl-[Glu](n) + ADP + phosphate  (intracellular)
   Genes: SAVC_07525

14. Tetrahydrofolate:L-glutamate gamma-ligase (ADP-forming) (MNXR55940_i), EC 6.3.2.17
   ATP + (6S)-5,6,7,8-tetrahydrofolate + L-glutamate <-> a tetrahydrofolate-glutamate + ADP + phosphate  (intracellular)
   Genes: SAVC_07525

15. GTP 8,9-lyase (cyclic pyranopterin monophosphate-forming) (MNXR61132_i), EC 4.1.99.18
   H2O + GTP <-> diphosphate(3-) + cyclic pyranopterin monophosphate hydrate  (intracellular)
   Genes: SAVC_10205 or SAVC_10235

16. R09395 (MNXR61133_i)
   cyclic pyranopterin monophosphate hydrate + 2 a sulfur acceptor <-> Molybdopterin  (intracellular)
   Genes: SAVC_10215 or SAVC_10220

17. 5,6,7,8-tetrahydrofolate:NADP+ oxidoreductase (MNXR14707_i), EC 1.5.1.3
   2 H(+) + 2 NADPH + folate <-> 2 NADP(+) + (6S)-5,6,7,8-tetrahydrofolate  (intracellular)
   Genes: SAVC_06380

18. 7-aminomethyl-7-carbaguanine:NADP+ oxidoreductase (MNXR8748_i), EC 1.7.1.13
   3 H(+) + 7-cyano-7-deazaguanine + 2 NADPH <-> 7-ammoniomethyl-7-deazaguanine + 2 NADP(+)  (intracellular)
   Genes: SAVC_03275

19. 7-carboxy-7-carbaguanine:ammonia ligase (ADP-forming) (MNXR19155_i), EC 6.3.4.20
   H(+) + H2O + 7-cyano-7-deazaguanine + ADP + phosphate <-> NH4(+) + ATP + 7-carboxy-7-deazaguanine  (intracellular)
   Genes: SAVC_03195

20. 6-carboxy-5,6,7,8-tetrahydropterin ammonia-lyase (MNXR61298_i), EC 4.3.99.3
   H(+) + 6-carboxy-5,6,7,8-tetrahydropterin <-> NH4(+) + 7-carboxy-7-deazaguanine  (intracellular)
   Genes: SAVC_03185

21. 2-Amino-4-hydroxy-6-(erythro-1,2,3-trihydroxypropyl) dihydropteridine triphosphate phosphohydrolase (alkaline optimum) (MNXR603_i), EC 3.1.3.1
   3 H2O + 7,8-dihydroneopterin 3'-triphosphate(4-) <-> 2 H(+) + 3 phosphate + 7,8-dihydroneopterin  (intracellular)
   Genes: SAVC_12010

22. 2-amino-4-hydroxy-6-(erythro-1,2,3-trihydroxypropyl) dihydropteridine triphosphate lyase (MNXR4511_i), EC 4.2.3.12
   H(+) + triphosphate(4-) + 6-pyruvoyl-5,6,7,8-tetrahydropterin <-> H(+) + 7,8-dihydroneopterin 3'-triphosphate(4-)  (intracellular)
   Genes: SAVC_03190

23. 7,8-dihydroneopterin 3'-triphosphate acetaldehyde-lyase (6-carboxy-5,6,7,8-tetrahydropterin and triphosphate-forming) (MNXR19140_i), EC 4.1.2.50
   H(+) + H2O + 7,8-dihydroneopterin 3'-triphosphate(4-) <-> 2 H(+) + 6-carboxy-5,6,7,8-tetrahydropterin + triphosphate(4-) + acetaldehyde  (intracellular)
   Genes: SAVC_03190